poly(3-O-beta-D-glucopyranosyl-N-acetylgalactosamine 1-phosphate) wall teichoic acid biosynthesis in an organism or community that the file does not name
Subsystem of ecoli_k12 (kshitijtandon/fisabio-gapseq-workshop), a genome-scale metabolic model of an organism or community that the file does not name. It holds 5 reactions and 67 genes.

- H2O + ATP -> Phosphate + H+ + ADP in the cytosol. ATP phosphohydrolase (protein-secreting) (EC 7.1.2.2, 3.6.3.14), encoded by (NP_414796.2 or NP_415376.4 or NP_415644.1 or NP_416917.1) and (NP_414864.1 or NP_415047.1 or NP_415120.1 or NP_415185.1 or NP_415315.4 or NP_415330.1 or NP_415341.1 or NP_415350.2 or NP_415385.1 or NP_415469.1 or NP_415763.1 or NP_415806.1 or NP_415807.1 or NP_415958.1 or NP_416000.1 or NP_416001.1 or NP_416030.1 or NP_416197.1 or NP_416413.1 or NP_416427.1 or NP_416451.1 or NP_416654.1 or NP_416685.1 or NP_416809.1 or NP_416986.4 or NP_417042.1 or NP_417211.1 or NP_417593.4 or NP_417737.1 or NP_417811.1 or NP_417907.2 or NP_417911.4 or NP_417912.1 or NP_417997.1 or NP_417998.1 or NP_418024.1 or NP_418205.1 or NP_418304.1 or NP_418432.1 or NP_418459.1 or NP_418511.1 or NP_418530.1 or NP_418707.1 or NP_418808.1 or YP_025300.1 or YP_026225.1 or YP_026286.1) and (NP_414982.1 or NP_414983.1 or NP_415434.1 or NP_418190.1 or NP_418194.1) and NP_415284.1 and (NP_415286.1 or NP_418181.1) and NP_415406.1 and NP_415407.1 and NP_418187.1 and NP_418188.1 and NP_418189.1 and NP_418191.1. KEGG R00086; MetaNetX MNXR96131.
- H2O + UDP-N-acetylglucosamine -> UDP + N-Acetyl-D-mannosamine in the cytosol. UDP-N-acetyl-D-glucosamine 2-epimerase (EC 5.1.3.14), encoded by YP_026253.1. KEGG R00414; MetaNetX MNXR105025.
- UDP-N-acetylglucosamine <-> UDP-N-acetyl-D-mannosamine in the cytosol. UDP-N-acetyl-D-glucosamine 2-epimerase (EC 5.1.3.14), encoded by YP_026253.1. MetaNetX MNXR105024.
- H2O + UDP-N-acetyl-D-mannosamine -> UDP + N-Acetyl-D-mannosamine in the cytosol. N-acetyl-D-mannosamine N-acetylmannosaminohydrolase (EC 5.1.3.14), encoded by YP_026253.1. MetaNetX MNXR107680.
- UDP-N-acetylglucosamine + Undecaprenylphosphate <-> UMP + Undecaprenyl diphospho N-acetyl-glucosamine in the cytosol. UDP-N-acetyl-D-glucosamine:undecaprenyl-phosphate N-acetyl-D-glucosamine phosphotransferase (EC 2.7.8.33), encoded by NP_418231.1.